One subsystem of NCI_H226 (SysBioChalmers/EnzymeConstrained_humanModels), a genome-scale metabolic model of Homo sapiens: 73 reactions and 37 genes.

reaction | equation | compartment | EC | gene rule | PMID
HMR_0453 | glyceraldehyde + H+ + NADPH <=> glycerol + NADP+ | cytosol | 1.1.1.1, 1.1.1.2, 1.1.1.21, 1.1.1.72 | AKR1B1 or AKR1A1 or ADH6 or ADH5 | 11716357, 6753936, 6815419, 8916913, 9693960
HMR_0456 | glyceraldehyde + H2O + NAD+ => glycerate + 2 H+ + NADH | cytosol | 1.2.1.3 | ALDH3A2 or ALDH2 or ALDH1B1 or ALDH9A1 or ALDH7A1 | 12705826, 170276, 6189823, 6285247, 8155713
HMR_0458 | glycerol + NADP+ => glyceraldehyde + H+ + NADPH | mitochondria | 1.1.1.1, 1.1.1.2, 1.1.1.21, 1.1.1.72 | AKR1B1 or AKR1A1 or ADH6 or ADH5 | 11716357, 6753936, 6815419, 8916913, 9693960
HMR_0459 | glyceraldehyde + H2O + NAD+ => glycerate + 2 H+ + NADH | mitochondria | 1.2.1.3 | ALDH3A2 or ALDH2 or ALDH1B1 or ALDH9A1 or ALDH7A1 | 12705826, 170276, 6189823, 6285247, 8155713
HMR_0486 | lauroyl-CoA + sn-glycerol-3-phosphate => 1-acylglycerol-3P-laur + CoA | cytosol | 2.3.1.15 | GPAM or GPAT4 | 12573444, 17170135, 17389595
HMR_0487 | sn-glycerol-3-phosphate + tridecanoyl-CoA => 1-acylglycerol-3P-tridec + CoA | cytosol | 2.3.1.15 | GPAM or GPAT4 | 12573444, 17170135, 17389595
HMR_0488 | myristoyl-CoA + sn-glycerol-3-phosphate => 1-acylglycerol-3P-myrist + CoA | cytosol | 2.3.1.15 | GPAM or GPAT4 | 12573444, 17170135, 17389595
HMR_0489 | (9E)-tetradecenoyl-CoA + sn-glycerol-3-phosphate => 1-acylglycerol-3P-9-tetrade + CoA | cytosol | 2.3.1.15 | GPAM or GPAT4 | 12573444, 17170135, 17389595
HMR_0490 | (7Z)-tetradecenoyl-CoA + sn-glycerol-3-phosphate => 1-acylglycerol-3P-7-tetrade + CoA | cytosol | 2.3.1.15 | GPAM or GPAT4 | 12573444, 17170135, 17389595
HMR_0491 | 5-tetradecenoyl-CoA + sn-glycerol-3-phosphate => 1-acylglycerol-3P-5-tetrade + CoA | cytosol | 2.3.1.15 | GPAM or GPAT4 | 12573444, 17170135, 17389595
HMR_0492 | pentadecanoyl-CoA + sn-glycerol-3-phosphate => 1-acylglycerol-3P-pentade + CoA | cytosol | 2.3.1.15 | GPAM or GPAT4 | 12573444, 17170135, 17389595
HMR_0493 | palmitoyl-CoA + sn-glycerol-3-phosphate => 1-acylglycerol-3P-palm + CoA | cytosol | 2.3.1.15 | GPAM or GPAT4 | 12573444, 17170135, 17389595
HMR_0494 | palmitoleoyl-CoA + sn-glycerol-3-phosphate => 1-acylglycerol-3P-palmn + CoA | cytosol | 2.3.1.15 | GPAM or GPAT4 | 12573444, 17170135, 17389595
HMR_0495 | 7-hexadecenoyl-CoA + sn-glycerol-3-phosphate => 1-acylglycerol-3P-7-hexade + CoA | cytosol | 2.3.1.15 | GPAM or GPAT4 | 12573444, 17170135, 17389595
HMR_0496 | heptadecanoyl-CoA + sn-glycerol-3-phosphate => 1-acylglycerol-3P-heptade + CoA | cytosol | 2.3.1.15 | GPAM or GPAT4 | 12573444, 17170135, 17389595
HMR_0497 | (10Z)-heptadecenoyl-CoA + sn-glycerol-3-phosphate => 1-acylglycerol-3P-10-heptade + CoA | cytosol | 2.3.1.15 | GPAM or GPAT4 | 12573444, 17170135, 17389595
HMR_0498 | 9-heptadecenoyl-CoA + sn-glycerol-3-phosphate => 1-acylglycerol-3P-9-heptade + CoA | cytosol | 2.3.1.15 | GPAM or GPAT4 | 12573444, 17170135, 17389595
HMR_0499 | sn-glycerol-3-phosphate + stearoyl-CoA => 1-acylglycerol-3P-stea + CoA | cytosol | 2.3.1.15 | GPAM or GPAT4 | 12573444, 17170135, 17389595
HMR_0500 | (13Z)-octadecenoyl-CoA + sn-glycerol-3-phosphate => 1-acylglycerol-3P-13-octade + CoA | cytosol | 2.3.1.15 | GPAM or GPAT4 | 12573444, 17170135, 17389595
HMR_0501 | cis-vaccenoyl-CoA + sn-glycerol-3-phosphate => 1-acylglycerol-3P-cis-vac + CoA | cytosol | 2.3.1.15 | GPAM or GPAT4 | 12573444, 17170135, 17389595
HMR_0502 | oleoyl-CoA + sn-glycerol-3-phosphate => 1-acylglycerol-3P-ol + CoA | cytosol | 2.3.1.15 | GPAM or GPAT4 | 12573444, 17170135, 17389595
HMR_0503 | (9E)-octadecenoyl-CoA + sn-glycerol-3-phosphate => 1-acylglycerol-3P-9-octade + CoA | cytosol | 2.3.1.15 | GPAM or GPAT4 | 12573444, 17170135, 17389595
HMR_0504 | (7Z)-octadecenoyl-CoA + sn-glycerol-3-phosphate => 1-acylglycerol-3P-7-octade + CoA | cytosol | 2.3.1.15 | GPAM or GPAT4 | 12573444, 17170135, 17389595
HMR_0505 | (6Z,9Z)-octadecadienoyl-CoA + sn-glycerol-3-phosphate => 1-acylglycerol-3P-6,9-octa + CoA | cytosol | 2.3.1.15 | GPAM or GPAT4 | 12573444, 17170135, 17389595
HMR_0506 | nonadecanoyl-CoA + sn-glycerol-3-phosphate => 1-acylglycerol-3P-nanode + CoA | cytosol | 2.3.1.15 | GPAM or GPAT4 | -
HMR_0507 | eicosanoyl-CoA + sn-glycerol-3-phosphate => 1-acylglycerol-3P-eico + CoA | cytosol | 2.3.1.15 | GPAM or GPAT4 | 12573444, 17170135, 17389595
HMR_0508 | (13Z)-eicosenoyl-CoA + sn-glycerol-3-phosphate => 1-acylglycerol-3P-13-eicose + CoA | cytosol | 2.3.1.15 | GPAM or GPAT4 | 12573444, 17170135, 17389595
HMR_0509 | (11Z)-eicosenoyl-CoA + sn-glycerol-3-phosphate => 1-acylglycerol-3P-11-eico + CoA | cytosol | 2.3.1.15 | GPAM or GPAT4 | 12573444, 17170135, 17389595
HMR_0510 | 9-eicosenoyl-CoA + sn-glycerol-3-phosphate => 1-acylglycerol-3P-9-eicose + CoA | cytosol | 2.3.1.15 | GPAM or GPAT4 | 12573444, 17170135, 17389595
HMR_0511 | (8Z,11Z)-eicosadienoyl-CoA + sn-glycerol-3-phosphate => 1-acylglycerol-3P-8,11-eico + CoA | cytosol | 2.3.1.15 | GPAM or GPAT4 | 12573444, 17170135, 17389595
HMR_0512 | (5Z,8Z,11Z)-eicosatrienoyl-CoA + sn-glycerol-3-phosphate => 1-acylglycerol-3P-5,8,11-eico + CoA | cytosol | 2.3.1.15 | GPAM or GPAT4 | 12573444, 17170135, 17389595
HMR_0513 | heneicosanoyl-CoA + sn-glycerol-3-phosphate => 1-acylglycerol-3P-heneico + CoA | cytosol | 2.3.1.15 | GPAM or GPAT4 | -
HMR_0514 | docosanoyl-CoA + sn-glycerol-3-phosphate => 1-acylglycerol-3P-docosa + CoA | cytosol | 2.3.1.15 | GPAM or GPAT4 | 12573444, 17170135, 17389595
HMR_0515 | (13Z)-docosenoyl-CoA + sn-glycerol-3-phosphate => 1-acylglycerol-3P-13-docose + CoA | cytosol | 2.3.1.15 | GPAM or GPAT4 | 12573444, 17170135, 17389595
HMR_0516 | (11Z)-docosenoyl-CoA + sn-glycerol-3-phosphate => 1-acylglycerol-3P-11-docose + CoA | cytosol | 2.3.1.15 | GPAM or GPAT4 | 12573444, 17170135, 17389595
HMR_0517 | sn-glycerol-3-phosphate + tricosanoyl-CoA => 1-acylglycerol-3P-trico + CoA | cytosol | 2.3.1.15 | GPAM or GPAT4 | 12573444, 17170135, 17389595
HMR_0518 | sn-glycerol-3-phosphate + tetracosanoyl-CoA => 1-acylglycerol-3P-tetraco + CoA | cytosol | 2.3.1.15 | GPAM or GPAT4 | 12573444, 17170135, 17389595
HMR_0519 | (15Z)-tetracosenoyl-CoA + sn-glycerol-3-phosphate => 1-acylglycerol-3P-15-tetra + CoA | cytosol | 2.3.1.15 | GPAM or GPAT4 | 12573444, 17170135, 17389595
HMR_0520 | hexacosanoyl-CoA + sn-glycerol-3-phosphate => 1-acylglycerol-3P-hexacosa + CoA | cytosol | 2.3.1.15 | GPAM or GPAT4 | 12573444, 17170135, 17389595
HMR_0521 | hexacosenoyl-CoA + sn-glycerol-3-phosphate => 1-acylglycerol-3P-hexecose + CoA | cytosol | 2.3.1.15 | GPAM or GPAT4 | 12573444, 17170135, 17389595
HMR_0522 | linolenoyl-CoA + sn-glycerol-3-phosphate => 1-acylglycerol-3P-linolen + CoA | cytosol | 2.3.1.15 | GPAM or GPAT4 | 12573444, 17170135, 17389595
HMR_0523 | (6Z,9Z,12Z,15Z)-octadecatetraenoyl-CoA + sn-glycerol-3-phosphate => 1-acylglycerol-3P-6,9,12,15-octa + CoA | cytosol | 2.3.1.15 | GPAM or GPAT4 | 12573444, 17170135, 17389595
HMR_0524 | (8Z,11Z,14Z,17Z)-eicosatetraenoyl-CoA + sn-glycerol-3-phosphate => 1-acylglycerol-3P-8,11,14,17-eico + CoA | cytosol | 2.3.1.15 | GPAM or GPAT4 | 12573444, 17170135, 17389595
HMR_0525 | (5Z,8Z,11Z,14Z,17Z)-eicosapentaenoyl-CoA + sn-glycerol-3-phosphate => 1-acylglycerol-3P-5,8,11,14,17-eico + CoA | cytosol | 2.3.1.15 | GPAM or GPAT4 | 12573444, 17170135, 17389595
HMR_0526 | (7Z,10Z,13Z,16Z,19Z)-docosapentaenoyl-CoA + sn-glycerol-3-phosphate => 1-acylglycerol-3P-7,10,13,16,19-docosa + CoA | cytosol | 2.3.1.15 | GPAM or GPAT4 | 12573444, 17170135, 17389595
HMR_0527 | (9Z,12Z,15Z,18Z,21Z)-tetracosapentaenoyl-CoA + sn-glycerol-3-phosphate => 1-acylglycerol-3P-9,12,15,18,21-tetra + CoA | cytosol | 2.3.1.15 | GPAM or GPAT4 | 12573444, 17170135, 17389595
HMR_0528 | (6Z,9Z,12Z,15Z,18Z,21Z)-tetracosahexaenoyl-CoA + sn-glycerol-3-phosphate => 1-acylglycerol-3P-6,9,12,15,18,21-tetra + CoA | cytosol | 2.3.1.15 | GPAM or GPAT4 | 12573444, 17170135, 17389595
HMR_0529 | (4Z,7Z,10Z,13Z,16Z,19Z)-docosahexaenoyl-CoA + sn-glycerol-3-phosphate => 1-acylglycerol-3P-4,7,10,13,16,19-doco + CoA | cytosol | 2.3.1.15 | GPAM or GPAT4 | 12573444, 17170135, 17389595
HMR_0530 | (11Z,14Z,17Z)-eicosatrienoyl-CoA + sn-glycerol-3-phosphate => 1-acylglycerol-3P-11,14,17-eico + CoA | cytosol | 2.3.1.15 | GPAM or GPAT4 | 12573444, 17170135, 17389595
HMR_0531 | 13,16,19-docosatrienoyl-CoA + sn-glycerol-3-phosphate => 1-acylglycerol-3P-13,16,19-doco + CoA | cytosol | 2.3.1.15 | GPAM or GPAT4 | 12573444, 17170135, 17389595
HMR_0532 | 10,13,16,19-docosatetraenoyl-CoA + sn-glycerol-3-phosphate => 1-acylglycerol-3P-10,13,16,19-doco + CoA | cytosol | 2.3.1.15 | GPAM or GPAT4 | 12573444, 17170135, 17389595
HMR_0533 | 12,15,18,21-tetracosatetraenoyl-CoA + sn-glycerol-3-phosphate => 1-acylglycerol-3P-12,15,18,21-tetra + CoA | cytosol | 2.3.1.15 | GPAM or GPAT4 | 12573444, 17170135, 17389595
HMR_0534 | linoleoyl-CoA + sn-glycerol-3-phosphate => 1-acylglycerol-3P-lin + CoA | cytosol | 2.3.1.15 | GPAM or GPAT4 | 12573444, 17170135, 17389595
HMR_0535 | gamma-linolenoyl-CoA + sn-glycerol-3-phosphate => 1-acylglycerol-3P-gamma-lin + CoA | cytosol | 2.3.1.15 | GPAM or GPAT4 | 12573444, 17170135, 17389595
HMR_0536 | dihomo-gamma-linolenoyl-CoA + sn-glycerol-3-phosphate => 1-acylglycerol-3P-dihomo-gamma + CoA | cytosol | 2.3.1.15 | GPAM or GPAT4 | 12573444, 17170135, 17389595
HMR_0537 | arachidonyl-CoA + sn-glycerol-3-phosphate => 1-acylglycerol-3P-arach + CoA | cytosol | 2.3.1.15 | GPAM or GPAT4 | 12573444, 17170135, 17389595
HMR_0538 | (7Z,10Z,13Z,16Z)-docosatetraenoyl-CoA + sn-glycerol-3-phosphate => 1-acylglycerol-3P-7,10,13,16-docosa + CoA | cytosol | 2.3.1.15 | GPAM or GPAT4 | 12573444, 17170135, 17389595
HMR_0539 | (9Z,12Z,15Z,18Z)-tetracosatetraenoyl-CoA + sn-glycerol-3-phosphate => 1-acylglycerol-3P-9,12,15,18-tetraco + CoA | cytosol | 2.3.1.15 | GPAM or GPAT4 | 12573444, 17170135, 17389595
HMR_0540 | (6Z,9Z,12Z,15Z,18Z)-tetracosapentaenoyl-CoA + sn-glycerol-3-phosphate => 1-acylglycerol-3P-6,9,12,15,18-tetraco + CoA | cytosol | 2.3.1.15 | GPAM or GPAT4 | 12573444, 17170135, 17389595
HMR_0541 | (4Z,7Z,10Z,13Z,16Z)-docosapentaenoyl-CoA + sn-glycerol-3-phosphate => 1-acylglycerol-3P-4,7,10,13,16-docosa + CoA | cytosol | 2.3.1.15 | GPAM or GPAT4 | 12573444, 17170135, 17389595
HMR_0542 | (11Z,14Z)-eicosadienoyl-CoA + sn-glycerol-3-phosphate => 1-acylglycerol-3P-11,14-eicosa + CoA | cytosol | 2.3.1.15 | GPAM or GPAT4 | 12573444, 17170135, 17389595
HMR_0543 | (13Z,16Z)-docosadienoyl-CoA + sn-glycerol-3-phosphate => 1-acylglycerol-3P-13,16-docosa + CoA | cytosol | 2.3.1.15 | GPAM or GPAT4 | 12573444, 17170135, 17389595
HMR_0544 | 10,13,16-docosatrienoyl-CoA + sn-glycerol-3-phosphate => 1-acylglycerol-3P-10,13,16-docosa + CoA | cytosol | 2.3.1.15 | GPAM or GPAT4 | 12573444, 17170135, 17389595
HMR_0673 | 1-acylglycerol-LD-TG1 pool + ATP => ADP + H+ + 1-acylglycerol-3P pool | cytosol | 2.7.1.94 | AGK | -
HMR_0588 | 1-acylglycerol-3P pool + acyl-CoA pool => CoA + phosphatidate-LD-TAG pool | cytosol | 2.3.1.51 | ABHD5 or AGPAT4 or MBOAT2 or AGPAT5 or AGPAT3 or AGPAT2 or LCLAT1 or AGPAT1 | 16620771
HMR_0596 | H2O + phosphatidate-LD-TAG pool => 1,2-diacylglycerol-LD-TAG pool + Pi | cytosol | 3.1.3.4 | PLPP1 or LPIN2 or PLPPR2 or PLPPR3 or LPIN3 or LPIN1 or PLPP2 or PLPP5 or PLPP3 or PLPP4 | 15258914, 8403799
HMR_0674 | 1-acylglycerol-LD-PC pool + ATP => ADP + H+ + 1-acylglycerol-3P pool | cytosol | 2.7.1.94 | AGK | -
HMR_0675 | 1-acylglycerol-LD-PE pool + ATP => ADP + H+ + 1-acylglycerol-3P pool | cytosol | 2.7.1.94 | AGK | -
HMR_0676 | 1-acylglycerol-LD-PS pool + ATP => ADP + H+ + 1-acylglycerol-3P pool | cytosol | 2.7.1.94 | AGK | -
HMR_0677 | 1-acylglycerol-LD-PI pool + ATP => ADP + H+ + 1-acylglycerol-3P pool | cytosol | 2.7.1.94 | AGK | -
Acylglycerol Kinase | 1-acylglycerol-LD-SM pool + ATP => ADP + H+ + 1-acylglycerol-3P pool | cytosol | 2.7.1.94 | AGK | -
HMR_4390 | DHAP + H2O <=> glycerone + Pi | extracellular | 3.1.3.1 | ALPL | 1730777, 3042787
HMR_5254 | H2O + PC-LD pool => 2-lysolecithin pool + H+ + fatty acid pool | lysosome | 3.1.1.4 | PLA2G4C or PLA2G12A or JMJD7-PLA2G4B or PLAAT3 or PLA2G6 or PLA2G4B | 11275266, 14744027, 7356635

Subsystem: Glycerolipid metabolism